Pathway: Riboflavin metabolism - Serratia fonticola DSM 4576
KEGG pathway sfw00740
Organism: Serratia fonticola DSM 4576 (Prokaryotes > Bacteria > Enterobacteria > Serratia)
Derived from the reference map by orthology, which does not show that the pathway is active here.
Class: Metabolism > Metabolism of cofactors and vitamins

Riboflavin biosynthesis, plants and bacteria, GTP => riboflavin/FMN/FAD (module M00125, complete in this genome):
1) GTP => 2,5-Diamino-6-(5-phospho-D-ribosylamino)pyrimidin-4(3H)-one. GTP + 4 H2O <=> Formate + 2,5-Diamino-6-(5-phospho-D-ribosylamino)pyrimidin-4(3H)-one + 2 Orthophosphate (R00425, EC 3.5.4.25). Catalysed by GTP cyclohydrolase II: ribA (WN53_22050).
2) 2,5-Diamino-6-(5-phospho-D-ribosylamino)pyrimidin-4(3H)-one => 5-Amino-6-(5'-phosphoribosylamino)uracil. 2,5-Diamino-6-(5-phospho-D-ribosylamino)pyrimidin-4(3H)-one + H2O <=> 5-Amino-6-(5'-phosphoribosylamino)uracil + Ammonia (R03459, EC 3.5.4.26). Catalysed by diaminohydroxyphosphoribosylaminopyrimidine deaminase / 5-amino-6-(5-phosphoribosylamino)uracil reductase: ribD (WN53_14185).
3) 5-Amino-6-(5'-phosphoribosylamino)uracil => 5-Amino-6-(5'-phospho-D-ribitylamino)uracil. 5-Amino-6-(5'-phospho-D-ribitylamino)uracil + NADP+ <=> 5-Amino-6-(5'-phosphoribosylamino)uracil + NADPH + H+ (R03458, EC 1.1.1.193). Catalysed by diaminohydroxyphosphoribosylaminopyrimidine deaminase / 5-amino-6-(5-phosphoribosylamino)uracil reductase: ribD.
4) 5-Amino-6-(5'-phospho-D-ribitylamino)uracil => 5-Amino-6-(1-D-ribitylamino)uracil. 5-Amino-6-(5'-phospho-D-ribitylamino)uracil + H2O <=> 5-Amino-6-(1-D-ribitylamino)uracil + Orthophosphate (R07280, EC 3.1.3.104). Catalysed by FMN hydrolase / 5-amino-6-(5-phospho-D-ribitylamino)uracil phosphatase: WN53_09345.
5) New starting compound: D-Ribulose 5-phosphate => L-3,4-Dihydroxybutan-2-one 4-phosphate. D-Ribulose 5-phosphate <=> L-3,4-Dihydroxybutan-2-one 4-phosphate + Formate (R07281, EC 4.1.99.12). Catalysed by 3,4-dihydroxy 2-butanone 4-phosphate synthase: ribB (WN53_04310).
6) 5-Amino-6-(1-D-ribitylamino)uracil + L-3,4-Dihydroxybutan-2-one 4-phosphate => 6,7-Dimethyl-8-(D-ribityl)lumazine. 5-Amino-6-(1-D-ribitylamino)uracil + L-3,4-Dihydroxybutan-2-one 4-phosphate <=> 6,7-Dimethyl-8-(D-ribityl)lumazine + 2 H2O + Orthophosphate (R04457, EC 2.5.1.78). Catalysed by 6,7-dimethyl-8-ribityllumazine synthase: ribH (WN53_14190).
7) 6,7-Dimethyl-8-(D-ribityl)lumazine => Riboflavin. 2 6,7-Dimethyl-8-(D-ribityl)lumazine <=> Riboflavin + 5-Amino-6-(1-D-ribitylamino)uracil (R00066, EC 2.5.1.9). Catalysed by riboflavin synthase: WN53_20145.
8) Riboflavin => FMN. ATP + Riboflavin <=> ADP + FMN (R00549, EC 2.7.1.26). Catalysed by riboflavin kinase / FMN adenylyltransferase: WN53_11785.
9) FMN => FAD. ATP + FMN <=> Diphosphate + FAD (R00161, EC 2.7.7.2). Catalysed by riboflavin kinase / FMN adenylyltransferase: WN53_11785.

Further reactions:
  FMN => Riboflavin. FMN + H2O <=> Riboflavin + Orthophosphate (R00548, EC 3.1.3.102, 3.1.3.2). Catalysed by acid phosphatase (class A): WN53_08020; FMN hydrolase / 5-amino-6-(5-phospho-D-ribitylamino)uracil phosphatase: WN53_09345.
  Riboflavin => Reduced riboflavin. Reduced riboflavin + NADP+ <=> Riboflavin + NADPH + H+ (R05707, EC 1.5.1.41). Catalysed by NAD(P)H-flavin reductase: fre (WN53_09765).
  FMN => Reduced FMN. Reduced FMN + NAD+ <=> FMN + NADH + H+ (R05705, EC 1.5.1.36, 1.5.1.41). Catalysed by NAD(P)H-flavin reductase: fre; 4-hydroxyphenylacetate 3-hydroxylase, reductase component: WN53_24645.
  Dimethylallyl phosphate + Reduced FMN => Prenylated FMNH2. Dimethylallyl phosphate + Reduced FMN <=> Prenylated FMNH2 + Orthophosphate (R11225, EC 2.5.1.129). Catalysed by flavin prenyltransferase: WN53_25880.
  FMN => Reduced FMN. Reduced FMN + NADP+ <=> FMN + NADPH + H+ (R05706, EC 1.5.1.38). Catalysed by FMN reductase: WN53_17970.
  Riboflavin => Reduced riboflavin. Reduced riboflavin + NAD+ <=> Riboflavin + NADH + H+ (R09750, EC 1.5.1.36, 1.5.1.41). Catalysed by NAD(P)H-flavin reductase: fre; 4-hydroxyphenylacetate 3-hydroxylase, reductase component: WN53_24645.
  FAD => FADH2. FADH2 + NAD+ <=> FAD + NADH + H+ (R09748, EC 1.5.1.36). Catalysed by 4-hydroxyphenylacetate 3-hydroxylase, reductase component: WN53_24645.
  Dimethylallyl diphosphate => Dimethylallyl phosphate. Dimethylallyl diphosphate + H2O <=> Dimethylallyl phosphate + Orthophosphate (R12896, EC 3.6.1.-). Catalysed by ADP-ribose diphosphatase: nudF (WN53_04200); phosphatase NudJ: WN53_19495.
  Prenol => Dimethylallyl phosphate. Prenol + ATP <=> Dimethylallyl phosphate + ADP (R12897, EC 2.7.1.-). Catalysed by hydroxyethylthiazole kinase: WN53_00570.

Modules complete in this genome:
  Riboflavin biosynthesis, plants and bacteria, GTP => riboflavin/FMN/FAD (M00125)
